Cardiolipin Biosynthesis CL(12:0/a-15:0/i-15:0/i-16:0) (PW193977)

Organism: Homo sapiens
Category: Metabolic

Description:
Cardiolipin (CL) is an important component of the inner mitochondrial membrane where it constitutes about 20% of the total lipid composition. It is essential for the optimal function of numerous enzymes that are involved in mitochondrial energy metabolism (Wikipedia). Cardiolipin biosynthesis occurs mainly in the mitochondria, but there also exists an alternative synthesis route for CDP-diacylglycerol that takes place in the endoplasmic reticulum. This second route may supplement this pathway. All membrane-localized enzymes are coloured dark green in the image. First, dihydroxyacetone phosphate (or glycerone phosphate) from glycolysis is used by the cytosolic enzyme glycerol-3-phosphate dehydrogenase [NAD(+)] to synthesize sn-glycerol 3-phosphate. Second, the mitochondrial outer membrane enzyme glycerol-3-phosphate acyltransferase esterifies an acyl-group to the sn-1 position of sn-glycerol 3-phosphate to form 1-acyl-sn-glycerol 3-phosphate (lysophosphatidic acid or LPA). Third, the enzyme 1-acyl-sn-glycerol-3-phosphate acyltransferase converts LPA into phosphatidic acid (PA or 1,2-diacyl-sn-glycerol 3-phosphate) by esterifying an acyl-group to the sn-2 position of the glycerol backbone. PA is then transferred to the inner mitochondrial membrane to continue cardiolipin synthesis. Fourth, magnesium-dependent phosphatidate cytidylyltransferase catalyzes the conversion of PA into CDP-diacylglycerol. Fifth, CDP-diacylglycerol--glycerol-3-phosphate 3-phosphatidyltransferase synthesizes phosphatidylglycerophosphate (PGP). Sixth, phosphatidylglycerophosphatase and protein-tyrosine phosphatase dephosphorylates PGP to form phosphatidylglycerol (PG). Last, cardiolipin synthase catalyzes the synthesis of cardiolipin by transferring a phosphatidyl group from a second CDP-diacylglycerol to PG. It requires a divalent metal cation cofactor.

Reactions among these elements:
1. Dihydroxyacetone phosphate + NADH => Glycerol 3-phosphate + NAD; catalysed by Glycerol-3-phosphate dehydrogenase [NAD(+)], cytoplasmic (GPD1)
2. Lauroyl-CoA + Glycerol 3-phosphate => Coenzyme A + LysoPA(12:0/0:0); catalysed by Glycerol-3-phosphate acyltransferase (GPAM), glycerol-3-phosphate acyltransferase

Proteins:
Glycerol-3-phosphate dehydrogenase [NAD(+)], cytoplasmic (GPD1, P21695); 1-Acyl-sn-glycerol-3-phosphate acyltransferase epsilon (AGPAT5, Q9NUQ2); Phosphatidate cytidylyltransferase 2 (CDS2, O95674); CDP-diacylglycerol--glycerol-3-phosphate 3-phosphatidyltransferase, mitochondrial (PGS1, Q32NB8); Phosphatidylglycerophosphatase and protein-tyrosine phosphatase 1 (PTPMT1, Q8WUK0); Cardiolipin synthase (CRLS1, Q9UJA2); Glycerol-3-phosphate acyltransferase

Genes in the diagram:
GPAM

Metabolites:
Anteisopentadecanoyl-CoA; CDP-DG(i-15:0/i-16:0); Coenzyme A; Cytidine monophosphate; Cytidine triphosphate; Dihydroxyacetone phosphate; Glycerol 3-phosphate; Hydrogen Ion; Lauroyl-CoA; LysoPA(12:0/0:0); NAD; NADH; PG(16:0/16:0); Phosphate; Pyrophosphate; Water

References:
PMID 16678169, PMID 21173190, PMID 22409430, PMID 18238778, PMID 16460752